ROS detoxification in Klebsiella pneumoniae subsp pneumoniae KPNIH4
Subsystem of AGORA2 Klebsiella pneumoniae subsp pneumoniae KPNIH4, a genome-scale metabolic model of Klebsiella pneumoniae subsp pneumoniae KPNIH4, version 2.01. It holds 3 reactions and 6 genes.
Reactions are grouped by the subsystem they have in other AGORA2 strains.

1. Superoxide Dismutase, EC 1.15.1.1
   2 proton + 2 superoxide => Hydrogen peroxide + O2  (cytoplasm)
   Genes: KPNIH4_RS12130 or KPNIH4_RS23575 or KPNIH4_RS23625
   KEGG R00275; MetaNetX MNXR104498

2. hydrogen peroxide reductase (thioredoxin), EC 1.11.1.7
   Hydrogen peroxide + Reduced thioredoxin => 2 Water + Oxidized thioredoxin  (cytoplasm)
   Genes: KPNIH4_RS07005
   MetaNetX MNXR84323

3. Hydrogen-Peroxide:Hydrogen-Peroxide Oxidoreductase Ec:1.11.1.6
   2 Hydrogen peroxide => 2 Water + O2  (cytoplasm)
   Genes: KPNIH4_RS11785 or KPNIH4_RS11200 or KPNIH4_RS11785 or KPNIH4_RS11200
   MetaNetX MNXR1045

Genes: KPNIH4_RS12130, KPNIH4_RS23575, KPNIH4_RS23625, KPNIH4_RS07005, KPNIH4_RS11785, KPNIH4_RS11200